One subsystem of 487514.18 (emmamglass/ProbioticsAndWomensHealth), a genome-scale metabolic model of Mycobacterium kyorinense: 6 reactions and 18 genes.
The model file names no subsystems; reactions are grouped by the subsystem or pathway that their identifiers have in BiGG, VMH, KEGG or MetaCyc, so a group may be only a fragment of its pathway.
Gene identifiers with a prefix, such as mnv:MNVI_08300, appear to be sequence matches in KEGG and can belong to other species.

1. 2,5-Diaminohexanoate:NAD+ oxidoreductase (deaminating), EC 1.4.1.12
   2,5-Diaminohexanoate + H2O + NAD <-> 2-Amino-5-oxohexanoate + NADH + NH3 + H+  (cytosol)
   Genes: mnv:MNVI_08300 or mao:MAP4_1587 or mjd:JDM601_1090 or mav:MAV_4999 or mnv:MNVI_41590 or mnv:MNVI_45380 or mrh:MycrhN_6198 or mdu:MDUV_00200 or mmm:W7S_08800 or mrh:MycrhN_6170 or mrh:MycrhN_6254 or mnv:MNVI_42310 or mkn:MKAN_08225

2. 2,5-Diaminohexanoate:NADP+ oxidoreductase (deaminating), EC 1.4.1.12
   H2O + NADP + 2,5-Diaminohexanoate <-> NADPH + NH3 + H+ + 2-Amino-5-oxohexanoate  (cytosol)
   Genes: mnv:MNVI_08300 or mao:MAP4_1587 or mjd:JDM601_1090 or mav:MAV_4999 or mnv:MNVI_41590 or mnv:MNVI_45380 or mrh:MycrhN_6198 or mdu:MDUV_00200 or mmm:W7S_08800 or mrh:MycrhN_6170 or mrh:MycrhN_6254 or mnv:MNVI_42310 or mkn:MKAN_08225

3. L-lysine 6-monooxygenase (NADPH), EC 1.14.13.59
   NADPH + O2 + L-Lysine -> N6-Hydroxy-L-lysine + H2O + NADP  (cytosol)
   Genes: mets:DK389_06835

4. Acetyl-CoA:N6-hydroxy-L-lysine 6-acetyltransferase, EC 2.3.1.102
   Acetyl-CoA + N6-Hydroxy-L-lysine -> N6-Acetyl-N6-hydroxylysine + CoA  (cytosol)
   Genes: myo:OEM_28060

5. glutarate-semialdehyde:NAD+ oxidoreductase, EC 1.2.1.20
   5-Oxopentanoate + H2O + NAD <-> Glutarate + NADH + 2 H+  (cytosol)
   Genes: mnv:MNVI_19830 or ncb:C0V82_13875 or mnv:MNVI_19790

6. L-2-Aminoadipate-6-semialdehyde:NADP+ 6-oxidoreductase, EC 1.2.1.31
   H2O + NADP + 2-Aminoadipate 6-semialdehyde <-> NADPH + 2 H+ + L-2-Aminoadipate  (cytosol)

Genes: mnv:MNVI_08300, mao:MAP4_1587, mjd:JDM601_1090, mav:MAV_4999, mnv:MNVI_41590, mnv:MNVI_45380, mrh:MycrhN_6198, mdu:MDUV_00200, mmm:W7S_08800, mrh:MycrhN_6170, mrh:MycrhN_6254, mnv:MNVI_42310, mkn:MKAN_08225, mets:DK389_06835, mnv:MNVI_19830, ncb:C0V82_13875, mnv:MNVI_19790, myo:OEM_28060

Subsystem: Lysine degradation